blankName (bioengtaltech/eciYali5-GEM): Reactions with no subsystem (part 3 of 3)
Organism: Yarrowia lipolytica CLIB122
997 reactions and 894 genes.

673. nucleoside-diphosphatase (GDP), Golgi (810)
   GDP [Golgi] + H2O [Golgi] + 0.00434501 prot_Q6CBK6 [cytoplasm] → H+_p+1 [Golgi] + phosphate [Golgi] + GMP [Golgi]
   Genes: YALI0C17941g

674. usage_prot_Q6CBL1
   prot_pool → prot_Q6CBL1  (cytoplasm)
   Genes: YALI0C17831g

675. usage_prot_Q6CBM4
   prot_pool → prot_Q6CBM4  (cytoplasm)
   Genes: YALI0C17303g

676. usage_prot_Q6CBM5
   prot_pool → prot_Q6CBM5  (cytoplasm)
   Genes: YALI0C17281g

677. usage_prot_Q6CBM6
   prot_pool → prot_Q6CBM6  (cytoplasm)
   Genes: YALI0C17237g

678. usage_prot_Q6CBM9
   prot_pool → prot_Q6CBM9  (cytoplasm)
   Genes: YALI0C17105g

679. usage_prot_Q6CBN4
   prot_pool → prot_Q6CBN4  (cytoplasm)
   Genes: YALI0C16995g

680. usage_prot_Q6CBN8
   prot_pool → prot_Q6CBN8  (cytoplasm)
   Genes: YALI0C16907g

681. usage_prot_Q6CBP5
   prot_pool → prot_Q6CBP5  (cytoplasm)
   Genes: YALI0C16753g

682. usage_prot_Q6CBQ5
   prot_pool → prot_Q6CBQ5  (cytoplasm)
   Genes: YALI0C16522g

683. usage_prot_Q6CBQ9
   prot_pool → prot_Q6CBQ9  (cytoplasm)
   Genes: YALI0C16434g

684. usage_prot_Q6CBT1
   prot_pool → prot_Q6CBT1  (cytoplasm)
   Genes: YALI0C15807g

685. usage_prot_Q6CBT9
   prot_pool → prot_Q6CBT9  (cytoplasm)
   Genes: YALI0C15554g

686. usage_prot_Q6CBU1
   prot_pool → prot_Q6CBU1  (cytoplasm)
   Genes: YALI0C15488g

687. usage_prot_Q6CBV3
   prot_pool → prot_Q6CBV3  (cytoplasm)
   Genes: YALI0C15224g

688. usage_prot_Q6CBW8
   prot_pool → prot_Q6CBW8  (cytoplasm)
   Genes: YALI0C14806g

689. usage_prot_Q6CBY1
   prot_pool → prot_Q6CBY1  (cytoplasm)
   Genes: YALI0C14520g

690. usage_prot_Q6CBY2
   prot_pool → prot_Q6CBY2  (cytoplasm)
   Genes: YALI0C14498g

691. usage_prot_Q6CBY8
   prot_pool → prot_Q6CBY8  (cytoplasm)
   Genes: YALI0C14344g

692. usage_prot_Q6CBZ2
   prot_pool → prot_Q6CBZ2  (cytoplasm)
   Genes: YALI0C14190g

693. usage_prot_Q6CBZ7
   prot_pool → prot_Q6CBZ7  (cytoplasm)
   Genes: YALI0C14036g

694. usage_prot_Q6CC13
   prot_pool → prot_Q6CC13  (cytoplasm)
   Genes: YALI0C13574g

695. usage_prot_Q6CC16
   prot_pool → prot_Q6CC16  (cytoplasm)
   Genes: YALI0C13508g

696. usage_prot_Q6CC22
   prot_pool → prot_Q6CC22  (cytoplasm)
   Genes: YALI0C13354g

697. usage_prot_Q6CC28
   prot_pool → prot_Q6CC28  (cytoplasm)
   Genes: YALI0C13090g

698. usage_prot_Q6CC38
   prot_pool → prot_Q6CC38  (cytoplasm)
   Genes: YALI0C12771g

699. usage_prot_Q6CC39
   prot_pool → prot_Q6CC39  (cytoplasm)
   Genes: YALI0C12749g

700. usage_prot_Q6CC60
   prot_pool → prot_Q6CC60  (cytoplasm)
   Genes: YALI0C12210g

701. usage_prot_Q6CC66
   prot_pool → prot_Q6CC66  (cytoplasm)
   Genes: YALI0C12056g

702. usage_prot_Q6CC71
   prot_pool → prot_Q6CC71  (cytoplasm)
   Genes: YALI0C11880g

703. usage_prot_Q6CC75
   prot_pool → prot_Q6CC75  (cytoplasm)
   Genes: YALI0C11803g

704. usage_prot_Q6CC91
   prot_pool → prot_Q6CC91  (cytoplasm)
   Genes: YALI0C11407g

705. usage_prot_Q6CC93
   prot_pool → prot_Q6CC93  (cytoplasm)
   Genes: YALI0C11363g

706. usage_prot_Q6CCA9
   prot_pool → prot_Q6CCA9  (cytoplasm)
   Genes: YALI0C10989g

707. usage_prot_Q6CCB3
   prot_pool → prot_Q6CCB3  (cytoplasm)
   Genes: YALI0C10901g

708. usage_prot_Q6CCB9
   prot_pool → prot_Q6CCB9  (cytoplasm)
   Genes: YALI0C10780g

709. usage_prot_Q6CCC4
   prot_pool → prot_Q6CCC4  (cytoplasm)
   Genes: YALI0C10670g

710. usage_prot_Q6CCF3
   prot_pool → prot_Q6CCF3  (cytoplasm)
   Genes: YALI0C09889g

711. usage_prot_Q6CCG2
   prot_pool → prot_Q6CCG2  (cytoplasm)
   Genes: YALI0C09636g

712. usage_prot_Q6CCI5
   prot_pool → prot_Q6CCI5  (cytoplasm)
   Genes: YALI0C09119g

713. usage_prot_Q6CCJ1
   prot_pool → prot_Q6CCJ1  (cytoplasm)
   Genes: YALI0C08943g

714. usage_prot_Q6CCJ7
   prot_pool → prot_Q6CCJ7  (cytoplasm)
   Genes: YALI0C08811g

715. usage_prot_Q6CCK8
   prot_pool → prot_Q6CCK8  (cytoplasm)
   Genes: YALI0C08569g

716. usage_prot_Q6CCN0
   prot_pool → prot_Q6CCN0  (cytoplasm)
   Genes: YALI0C08074g

717. usage_prot_Q6CCP4
   prot_pool → prot_Q6CCP4  (cytoplasm)
   Genes: YALI0C07722g

718. usage_prot_Q6CCP6
   prot_pool → prot_Q6CCP6  (cytoplasm)
   Genes: YALI0C07678g

719. usage_prot_Q6CCQ8
   prot_pool → prot_Q6CCQ8  (cytoplasm)
   Genes: YALI0C07414g

720. usage_prot_Q6CCR8
   prot_pool → prot_Q6CCR8  (cytoplasm)
   Genes: YALI0C07128g

721. usage_prot_Q6CCS2
   prot_pool → prot_Q6CCS2  (cytoplasm)
   Genes: YALI0C06996g

722. usage_prot_Q6CCS4
   prot_pool → prot_Q6CCS4  (cytoplasm)
   Genes: YALI0C06952g

723. usage_prot_Q6CCS5
   prot_pool → prot_Q6CCS5  (cytoplasm)
   Genes: YALI0C06930g

724. thiamin diphosphatase (1032)
   2 H2O [extracellular] + TDP [extracellular] + 1.20885 prot_Q6CCS5 [cytoplasm] → 2 phosphate [extracellular] + H+_p+1 [extracellular] + thiamine [extracellular]
   Genes: YALI0C06930g

725. usage_prot_Q6CCT2
   prot_pool → prot_Q6CCT2  (cytoplasm)
   Genes: YALI0C06776g

726. usage_prot_Q6CCU3
   prot_pool → prot_Q6CCU3  (cytoplasm)
   Genes: YALI0C06490g

727. usage_prot_Q6CCU5
   prot_pool → prot_Q6CCU5  (cytoplasm)
   Genes: YALI0C06446g

728. usage_prot_Q6CCU6
   prot_pool → prot_Q6CCU6  (cytoplasm)
   Genes: YALI0C06424g

729. usage_prot_Q6CCU7
   prot_pool → prot_Q6CCU7  (cytoplasm)
   Genes: YALI0C06369g

730. usage_prot_Q6CCV0
   prot_pool → prot_Q6CCV0  (cytoplasm)
   Genes: YALI0C06303g

731. usage_prot_Q6CCV1
   prot_pool → prot_Q6CCV1  (cytoplasm)
   Genes: YALI0C06281g

732. usage_prot_Q6CCV6
   prot_pool → prot_Q6CCV6  (cytoplasm)
   Genes: YALI0C06171g

733. usage_prot_Q6CCW0
   prot_pool → prot_Q6CCW0  (cytoplasm)
   Genes: YALI0C06083g

734. usage_prot_Q6CCW6
   prot_pool → prot_Q6CCW6  (cytoplasm)
   Genes: YALI0C05951g

735. usage_prot_Q6CCX5
   prot_pool → prot_Q6CCX5  (cytoplasm)
   Genes: YALI0C05753g

736. usage_prot_Q6CCX7
   prot_pool → prot_Q6CCX7  (cytoplasm)
   Genes: YALI0C05709g

737. usage_prot_Q6CCY8
   prot_pool → prot_Q6CCY8  (cytoplasm)
   Genes: YALI0C05467g

738. usage_prot_Q6CCZ6
   prot_pool → prot_Q6CCZ6  (cytoplasm)
   Genes: YALI0C05258g

739. usage_prot_Q6CD11
   prot_pool → prot_Q6CD11  (cytoplasm)
   Genes: YALI0C04730g

740. usage_prot_Q6CD18
   prot_pool → prot_Q6CD18  (cytoplasm)
   Genes: YALI0C04499g

741. usage_prot_Q6CD19
   prot_pool → prot_Q6CD19  (cytoplasm)
   Genes: YALI0C04477g

742. usage_prot_Q6CD21
   prot_pool → prot_Q6CD21  (cytoplasm)
   Genes: YALI0C04433g

743. usage_prot_Q6CD33
   prot_pool → prot_Q6CD33  (cytoplasm)
   Genes: YALI0C04180g

744. usage_prot_Q6CD37
   prot_pool → prot_Q6CD37  (cytoplasm)
   Genes: YALI0C04092g

745. usage_prot_Q6CD53
   prot_pool → prot_Q6CD53  (cytoplasm)
   Genes: YALI0C03674g

746. usage_prot_Q6CD74
   prot_pool → prot_Q6CD74  (cytoplasm)
   Genes: YALI0C03179g

747. usage_prot_Q6CD79
   prot_pool → prot_Q6CD79  (cytoplasm)
   Genes: YALI0C03025g

748. usage_prot_Q6CD80
   prot_pool → prot_Q6CD80  (cytoplasm)
   Genes: YALI0C03003g

749. usage_prot_Q6CD90
   prot_pool → prot_Q6CD90  (cytoplasm)
   Genes: YALI0C02783g

750. usage_prot_Q6CDA3
   prot_pool → prot_Q6CDA3  (cytoplasm)
   Genes: YALI0C02431g

751. usage_prot_Q6CDC5
   prot_pool → prot_Q6CDC5  (cytoplasm)
   Genes: YALI0C01716g

752. usage_prot_Q6CDD3
   prot_pool → prot_Q6CDD3  (cytoplasm)
   Genes: YALI0C01411g

753. usage_prot_Q6CDE7
   prot_pool → prot_Q6CDE7  (cytoplasm)
   Genes: YALI0C01111g

754. usage_prot_Q6CDF9
   prot_pool → prot_Q6CDF9  (cytoplasm)
   Genes: YALI0C00847g

755. usage_prot_Q6CDG3
   prot_pool → prot_Q6CDG3  (cytoplasm)
   Genes: YALI0C00759g

756. usage_prot_Q6CDG9
   prot_pool → prot_Q6CDG9  (cytoplasm)
   Genes: YALI0C00627g

757. usage_prot_Q6CDH6
   prot_pool → prot_Q6CDH6  (cytoplasm)
   Genes: YALI0C00451g

758. usage_prot_Q6CDI5
   prot_pool → prot_Q6CDI5  (cytoplasm)
   Genes: YALI0C00253g

759. usage_prot_Q6CDI7
   prot_pool → prot_Q6CDI7  (cytoplasm)
   Genes: YALI0C00209g

760. usage_prot_Q6CDJ6
   prot_pool → prot_Q6CDJ6  (cytoplasm)
   Genes: YALI0B23430g

761. polyamine oxidase (929)
   oxygen + H2O + N(1)-acetylspermidine + 0.659279 prot_Q6CDJ6 → 3-aminopropanal + hydrogen peroxide + N-acetylputrescine  (cytoplasm)
   Genes: YALI0B23430g

762. poylamine oxidase (936)
   oxygen + H2O + N(1)-acetylspermine + 0.592595 prot_Q6CDJ6 → 3-aminopropanal + hydrogen peroxide + N(1)-acetylspermidine  (cytoplasm)
   Genes: YALI0B23430g

763. poylamine oxidase (937)
   oxygen + H2O + spermine + 0.337806 prot_Q6CDJ6 → 3-aminopropanal + hydrogen peroxide + spermidine  (cytoplasm)
   Genes: YALI0B23430g

764. spermidine acetyltransferase (2050)
   spermidine + acetyl-CoA + 0.780944 prot_standard → H+_p+1 + CoA + N(1)-acetylspermidine  (cytoplasm)

765. usage_prot_Q6CDK2
   prot_pool → prot_Q6CDK2  (cytoplasm)
   Genes: YALI0B23298g

766. usage_prot_Q6CDK7
   prot_pool → prot_Q6CDK7  (cytoplasm)
   Genes: YALI0B23188g

767. usage_prot_Q6CDL9
   prot_pool → prot_Q6CDL9  (cytoplasm)
   Genes: YALI0B22924g

768. usage_prot_Q6CDM0
   prot_pool → prot_Q6CDM0  (cytoplasm)
   Genes: YALI0B22902g

769. usage_prot_Q6CDN0
   prot_pool → prot_Q6CDN0  (cytoplasm)
   Genes: YALI0B22682g

770. usage_prot_Q6CDN6
   prot_pool → prot_Q6CDN6  (cytoplasm)
   Genes: YALI0B22550g

771. usage_prot_Q6CDN8
   prot_pool → prot_Q6CDN8  (cytoplasm)
   Genes: YALI0B22506g

772. usage_prot_Q6CDQ7
   prot_pool → prot_Q6CDQ7  (cytoplasm)
   Genes: YALI0B22066g

773. usage_prot_Q6CDR5
   prot_pool → prot_Q6CDR5  (cytoplasm)
   Genes: YALI0B21846g

774. usage_prot_Q6CDR7
   prot_pool → prot_Q6CDR7  (cytoplasm)
   Genes: YALI0B21780g

775. usage_prot_Q6CDT1
   prot_pool → prot_Q6CDT1  (cytoplasm)
   Genes: YALI0B21428g

776. usage_prot_Q6CDU0
   prot_pool → prot_Q6CDU0  (cytoplasm)
   Genes: YALI0B21230g

777. usage_prot_Q6CDU4
   prot_pool → prot_Q6CDU4  (cytoplasm)
   Genes: YALI0B21142g

778. usage_prot_Q6CDX6
   prot_pool → prot_Q6CDX6  (cytoplasm)
   Genes: YALI0B20438g

779. usage_prot_Q6CDY7
   prot_pool → prot_Q6CDY7  (cytoplasm)
   Genes: YALI0B20196g

780. usage_prot_Q6CDZ1
   prot_pool → prot_Q6CDZ1  (cytoplasm)
   Genes: YALI0B20064g

781. usage_prot_Q6CDZ3
   prot_pool → prot_Q6CDZ3  (cytoplasm)
   Genes: YALI0B20020g

782. usage_prot_Q6CDZ4
   prot_pool → prot_Q6CDZ4  (cytoplasm)
   Genes: YALI0B19998g

783. usage_prot_Q6CDZ5
   prot_pool → prot_Q6CDZ5  (cytoplasm)
   Genes: YALI0B19976g

784. usage_prot_Q6CE01
   prot_pool → prot_Q6CE01  (cytoplasm)
   Genes: YALI0B19800g

785. usage_prot_Q6CE13
   prot_pool → prot_Q6CE13  (cytoplasm)
   Genes: YALI0B19492g

786. usage_prot_Q6CE16
   prot_pool → prot_Q6CE16  (cytoplasm)
   Genes: YALI0B19382g

787. usage_prot_Q6CE17
   prot_pool → prot_Q6CE17  (cytoplasm)
   Genes: YALI0B19360g

788. usage_prot_Q6CE18
   prot_pool → prot_Q6CE18  (cytoplasm)
   Genes: YALI0B19338g

789. usage_prot_Q6CE35
   prot_pool → prot_Q6CE35  (cytoplasm)
   Genes: YALI0B18898g

790. usage_prot_Q6CE40
   prot_pool → prot_Q6CE40  (cytoplasm)
   Genes: YALI0B18759g

791. usage_prot_Q6CE59
   prot_pool → prot_Q6CE59  (cytoplasm)
   Genes: YALI0B18348g

792. usage_prot_Q6CE74
   prot_pool → prot_Q6CE74  (cytoplasm)
   Genes: YALI0B17996g

793. usage_prot_Q6CE75
   prot_pool → prot_Q6CE75  (cytoplasm)
   Genes: YALI0B17930g

794. usage_prot_Q6CE78
   prot_pool → prot_Q6CE78  (cytoplasm)
   Genes: YALI0B17864g

795. usage_prot_Q6CE82
   prot_pool → prot_Q6CE82  (cytoplasm)
   Genes: YALI0B17776g

796. usage_prot_Q6CE86
   prot_pool → prot_Q6CE86  (cytoplasm)
   Genes: YALI0B17688g

797. usage_prot_Q6CE87
   prot_pool → prot_Q6CE87  (cytoplasm)
   Genes: YALI0B17666g

798. usage_prot_Q6CE88
   prot_pool → prot_Q6CE88  (cytoplasm)
   Genes: YALI0B17644g

799. usage_prot_Q6CE97
   prot_pool → prot_Q6CE97  (cytoplasm)
   Genes: YALI0B17402g

800. usage_prot_Q6CEA0
   prot_pool → prot_Q6CEA0  (cytoplasm)
   Genes: YALI0B17336g

801. usage_prot_Q6CEA6
   prot_pool → prot_Q6CEA6  (cytoplasm)
   Genes: YALI0B17204g

802. usage_prot_Q6CEA9
   prot_pool → prot_Q6CEA9  (cytoplasm)
   Genes: YALI0B17138g

803. usage_prot_Q6CED5
   prot_pool → prot_Q6CED5  (cytoplasm)
   Genes: YALI0B16522g

804. usage_prot_Q6CEE1
   prot_pool → prot_Q6CEE1  (cytoplasm)
   Genes: YALI0B16390g

805. usage_prot_Q6CEE3
   prot_pool → prot_Q6CEE3  (cytoplasm)
   Genes: YALI0B16324g

806. usage_prot_Q6CEE8
   prot_pool → prot_Q6CEE8  (cytoplasm)
   Genes: YALI0B16214g

807. usage_prot_Q6CEE9
   prot_pool → prot_Q6CEE9  (cytoplasm)
   Genes: YALI0B16192g

808. usage_prot_Q6CEF2
   prot_pool → prot_Q6CEF2  (cytoplasm)
   Genes: YALI0B16126g

809. usage_prot_Q6CEF3
   prot_pool → prot_Q6CEF3  (cytoplasm)
   Genes: YALI0B16104g

810. usage_prot_Q6CEF6
   prot_pool → prot_Q6CEF6  (cytoplasm)
   Genes: YALI0B16038g

811. usage_prot_Q6CEG2
   prot_pool → prot_Q6CEG2  (cytoplasm)
   Genes: YALI0B15884g

812. usage_prot_Q6CEH1
   prot_pool → prot_Q6CEH1  (cytoplasm)
   Genes: YALI0B15664g

813. usage_prot_Q6CEH4
   prot_pool → prot_Q6CEH4  (cytoplasm)
   Genes: YALI0B15598g

814. usage_prot_Q6CEI8
   prot_pool → prot_Q6CEI8  (cytoplasm)
   Genes: YALI0B15304g

815. usage_prot_Q6CEJ7
   prot_pool → prot_Q6CEJ7  (cytoplasm)
   Genes: YALI0B15125g

816. usage_prot_Q6CEK6
   prot_pool → prot_Q6CEK6  (cytoplasm)
   Genes: YALI0B14927g

817. usage_prot_Q6CEL0
   prot_pool → prot_Q6CEL0  (cytoplasm)
   Genes: YALI0B14839g

818. usage_prot_Q6CEL5
   prot_pool → prot_Q6CEL5  (cytoplasm)
   Genes: YALI0B14729g

819. usage_prot_Q6CEM0
   prot_pool → prot_Q6CEM0  (cytoplasm)
   Genes: YALI0B14619g

820. usage_prot_Q6CEM4
   prot_pool → prot_Q6CEM4  (cytoplasm)
   Genes: YALI0B14531g

821. DGPP phosphatase (3232g)
   H2O [Golgi membrane] + 1,2-diacylglycerol 3-diphosphate [Golgi membrane] + 0.00230084 prot_Q6CEM4 [cytoplasm] → phosphate [Golgi membrane] + phosphatidate [Golgi membrane] + H+_p+1 [Golgi membrane]
   Genes: YALI0B14531g

822. PA kinase, Golgi membrane (3332g)
   ATP [Golgi membrane] + phosphatidate [Golgi membrane] + 0.780944 prot_standard [cytoplasm] → ADP [Golgi membrane] + 1,2-diacylglycerol 3-diphosphate [Golgi membrane]

823. PA kinase, Golgi membrane (reversible) (3332g_REV)
   ADP [Golgi membrane] + 1,2-diacylglycerol 3-diphosphate [Golgi membrane] + 0.780944 prot_standard [cytoplasm] → ATP [Golgi membrane] + phosphatidate [Golgi membrane]

824. lysoPA phosphatase, vacuolar membrane (3244g)
   H2O [vacuolar membrane] + 1-acyl-sn-glycerol 3-phosphate [vacuolar membrane] + 0.00230084 prot_Q6CEM4 [cytoplasm] → phosphate [vacuolar membrane] + 1-monoglyceride [vacuolar membrane]
   Genes: YALI0B14531g

825. lysoPA phosphatase, Golgi membrane (3248g)
   H2O [Golgi membrane] + 1-acyl-sn-glycerol 3-phosphate [Golgi membrane] + 0.00230084 prot_Q6CEM4 [cytoplasm] → phosphate [Golgi membrane] + 1-monoglyceride [Golgi membrane]
   Genes: YALI0B14531g

826. usage_prot_Q6CEM5
   prot_pool → prot_Q6CEM5  (cytoplasm)
   Genes: YALI0B14509g

827. usage_prot_Q6CEM7
   prot_pool → prot_Q6CEM7  (cytoplasm)
   Genes: YALI0B14465g

828. usage_prot_Q6CEN0
   prot_pool → prot_Q6CEN0  (cytoplasm)
   Genes: YALI0B14399g

829. usage_prot_Q6CEN5
   prot_pool → prot_Q6CEN5  (cytoplasm)
   Genes: YALI0B14289g

830. usage_prot_Q6CEP8
   prot_pool → prot_Q6CEP8  (cytoplasm)
   Genes: YALI0B14014g

831. usage_prot_Q6CEQ0
   prot_pool → prot_Q6CEQ0  (cytoplasm)
   Genes: YALI0B13970g

832. glycerol-3-phosphate dehydrogenase (FAD) (G3PD), EC 1.1.5.3, 1.1.99.5
   FAD + glycerol 3-phosphate + 0.563839 prot_Q6CEQ0 → FADH2 + dihydroxyacetone phosphate  (cytoplasm)
   Genes: YALI0B13970g

833. usage_prot_Q6CEQ8
   prot_pool → prot_Q6CEQ8  (cytoplasm)
   Genes: YALI0B13794g

834. usage_prot_Q6CES1
   prot_pool → prot_Q6CES1  (cytoplasm)
   Genes: YALI0B13464g

835. usage_prot_Q6CES3
   prot_pool → prot_Q6CES3  (cytoplasm)
   Genes: YALI0B13420g

836. usage_prot_Q6CES4
   prot_pool → prot_Q6CES4  (cytoplasm)
   Genes: YALI0B13398g

837. usage_prot_Q6CET9
   prot_pool → prot_Q6CET9  (cytoplasm)
   Genes: YALI0B12980g

838. usage_prot_Q6CEX7
   prot_pool → prot_Q6CEX7  (cytoplasm)
   Genes: YALI0B12078g

839. usage_prot_Q6CF09
   prot_pool → prot_Q6CF09  (cytoplasm)
   Genes: YALI0B11286g

840. usage_prot_Q6CF18
   prot_pool → prot_Q6CF18  (cytoplasm)
   Genes: YALI0B11044g

841. usage_prot_Q6CF30
   prot_pool → prot_Q6CF30  (cytoplasm)
   Genes: YALI0B10736g

842. usage_prot_Q6CF43
   prot_pool → prot_Q6CF43  (cytoplasm)
   Genes: YALI0B10406g

843. usage_prot_Q6CF46
   prot_pool → prot_Q6CF46  (cytoplasm)
   Genes: YALI0B10340g

844. usage_prot_Q6CF67
   prot_pool → prot_Q6CF67  (cytoplasm)
   Genes: YALI0B09845g

845. usage_prot_Q6CF74
   prot_pool → prot_Q6CF74  (cytoplasm)
   Genes: YALI0B09647g

846. usage_prot_Q6CF75
   prot_pool → prot_Q6CF75  (cytoplasm)
   Genes: YALI0B09625g

847. usage_prot_Q6CF79
   prot_pool → prot_Q6CF79  (cytoplasm)
   Genes: YALI0B09537g

848. usage_prot_Q6CF99
   prot_pool → prot_Q6CF99  (cytoplasm)
   Genes: YALI0B08965g

849. usage_prot_Q6CFA0
   prot_pool → prot_Q6CFA0  (cytoplasm)
   Genes: YALI0B08943g

850. usage_prot_Q6CFB6
   prot_pool → prot_Q6CFB6  (cytoplasm)
   Genes: YALI0B08536g

851. usage_prot_Q6CFC0
   prot_pool → prot_Q6CFC0  (cytoplasm)
   Genes: YALI0B08448g

852. usage_prot_Q6CFC2
   prot_pool → prot_Q6CFC2  (cytoplasm)
   Genes: YALI0B08404g

853. usage_prot_Q6CFD2
   prot_pool → prot_Q6CFD2  (cytoplasm)
   Genes: YALI0B08184g

854. usage_prot_Q6CFD3
   prot_pool → prot_Q6CFD3  (cytoplasm)
   Genes: YALI0B08140g

855. usage_prot_Q6CFF6
   prot_pool → prot_Q6CFF6  (cytoplasm)
   Genes: YALI0B07447g

856. usage_prot_Q6CFG7
   prot_pool → prot_Q6CFG7  (cytoplasm)
   Genes: YALI0B07117g

857. usage_prot_Q6CFH4
   prot_pool → prot_Q6CFH4  (cytoplasm)
   Genes: YALI0B06941g

858. usage_prot_Q6CFH9
   prot_pool → prot_Q6CFH9  (cytoplasm)
   Genes: YALI0B06831g

859. usage_prot_Q6CFJ6
   prot_pool → prot_Q6CFJ6  (cytoplasm)
   Genes: YALI0B06391g

860. usage_prot_Q6CFK9
   prot_pool → prot_Q6CFK9  (cytoplasm)
   Genes: YALI0B06006g

861. usage_prot_Q6CFL2
   prot_pool → prot_Q6CFL2  (cytoplasm)
   Genes: YALI0B05918g

862. usage_prot_Q6CFN6
   prot_pool → prot_Q6CFN6  (cytoplasm)
   Genes: YALI0B05368g

863. usage_prot_Q6CFP4
   prot_pool → prot_Q6CFP4  (cytoplasm)
   Genes: YALI0B05126g

864. usage_prot_Q6CFS3
   prot_pool → prot_Q6CFS3  (cytoplasm)
   Genes: YALI0B04312g

865. usage_prot_Q6CFS8
   prot_pool → prot_Q6CFS8  (cytoplasm)
   Genes: YALI0B04202g

866. usage_prot_Q6CFS9
   prot_pool → prot_Q6CFS9  (cytoplasm)
   Genes: YALI0B04180g

867. usage_prot_Q6CFT7
   prot_pool → prot_Q6CFT7  (cytoplasm)
   Genes: YALI0B03982g

868. usage_prot_Q6CFU6
   prot_pool → prot_Q6CFU6  (cytoplasm)
   Genes: YALI0B03630g

869. ribonucleotide reductase (975_EXP_3)
   ADP [nucleus] + TRX1 [nucleus] + 3.03266 prot_Q6CFU6 [cytoplasm] → H2O [nucleus] + dADP [nucleus] + TRX1-disulphide [nucleus]
   Genes: YALI0B03630g

870. ribonucleotide reductase (977_EXP_3)
   TRX1 [nucleus] + CDP [nucleus] + 0.994078 prot_Q6CFU6 [cytoplasm] → H2O [nucleus] + TRX1-disulphide [nucleus] + dCDP [nucleus]
   Genes: YALI0B03630g

871. ribonucleotide reductase (979_EXP_3)
   TRX1 [nucleus] + GDP [nucleus] + 25.922 prot_Q6CFU6 [cytoplasm] → H2O [nucleus] + TRX1-disulphide [nucleus] + dGDP [nucleus]
   Genes: YALI0B03630g

872. usage_prot_Q6CFU7
   prot_pool → prot_Q6CFU7  (cytoplasm)
   Genes: YALI0B03564g

873. usage_prot_Q6CFV5
   prot_pool → prot_Q6CFV5  (cytoplasm)
   Genes: YALI0B03344g

874. usage_prot_Q6CFX1
   prot_pool → prot_Q6CFX1  (cytoplasm)
   Genes: YALI0B02852g

875. usage_prot_Q6CFX7
   prot_pool → prot_Q6CFX7  (cytoplasm)
   Genes: YALI0B02728g

876. usage_prot_Q6CFY4
   prot_pool → prot_Q6CFY4  (cytoplasm)
   Genes: YALI0B02544g

877. usage_prot_Q6CFY9
   prot_pool → prot_Q6CFY9  (cytoplasm)
   Genes: YALI0B02376g

878. usage_prot_Q6CFZ5
   prot_pool → prot_Q6CFZ5  (cytoplasm)
   Genes: YALI0B02222g

879. usage_prot_Q6CFZ7
   prot_pool → prot_Q6CFZ7  (cytoplasm)
   Genes: YALI0B02178g

880. usage_prot_Q6CG11
   prot_pool → prot_Q6CG11  (cytoplasm)
   Genes: YALI0B01826g

881. usage_prot_Q6CG17
   prot_pool → prot_Q6CG17  (cytoplasm)
   Genes: YALI0B01672g

882. usage_prot_Q6CG23
   prot_pool → prot_Q6CG23  (cytoplasm)
   Genes: YALI0B01540g

883. usage_prot_Q6CG29
   prot_pool → prot_Q6CG29  (cytoplasm)
   Genes: YALI0B01364g

884. usage_prot_Q6CG30
   prot_pool → prot_Q6CG30  (cytoplasm)
   Genes: YALI0B01342g

885. usage_prot_Q6CG51
   prot_pool → prot_Q6CG51  (cytoplasm)
   Genes: YALI0B00836g

886. usage_prot_Q6CG56
   prot_pool → prot_Q6CG56  (cytoplasm)
   Genes: YALI0B00726g

887. usage_prot_Q6CG57
   prot_pool → prot_Q6CG57  (cytoplasm)
   Genes: YALI0B00704g

888. usage_prot_Q6CG63
   prot_pool → prot_Q6CG63  (cytoplasm)
   Genes: YALI0B00572g

889. usage_prot_Q6CG69
   prot_pool → prot_Q6CG69  (cytoplasm)
   Genes: YALI0B00396g

890. usage_prot_Q6CG74
   prot_pool → prot_Q6CG74  (cytoplasm)
   Genes: YALI0B00220g

891. usage_prot_Q6CG81
   prot_pool → prot_Q6CG81  (cytoplasm)
   Genes: YALI0A21417g

892. usage_prot_Q6CG86
   prot_pool → prot_Q6CG86  (cytoplasm)
   Genes: YALI0A21307g

893. usage_prot_Q6CG88
   prot_pool → prot_Q6CG88  (cytoplasm)
   Genes: YALI0A21263g

894. usage_prot_Q6CG92
   prot_pool → prot_Q6CG92  (cytoplasm)
   Genes: YALI0A21153g

895. usage_prot_Q6CGA3
   prot_pool → prot_Q6CGA3  (cytoplasm)
   Genes: YALI0A20922g

896. usage_prot_Q6CGE0
   prot_pool → prot_Q6CGE0  (cytoplasm)
   Genes: YALI0A20108g

897. NAD synthase (769)
   ATP [nucleus] + H2O [nucleus] + deamido-NAD(+) [nucleus] + L-glutamine [nucleus] + 3.43316 prot_Q6CGE0 [cytoplasm] → AMP [nucleus] + diphosphate [nucleus] + H+_p+1 [nucleus] + NAD [nucleus] + L-glutamate [nucleus]
   Genes: YALI0A20108g

898. usage_prot_Q6CGG5
   prot_pool → prot_Q6CGG5  (cytoplasm)
   Genes: YALI0A19558g

899. usage_prot_Q6CGH6
   prot_pool → prot_Q6CGH6  (cytoplasm)
   Genes: YALI0A19228g

900. usage_prot_Q6CGH7
   prot_pool → prot_Q6CGH7  (cytoplasm)
   Genes: YALI0A19206g

901. usage_prot_Q6CGI2
   prot_pool → prot_Q6CGI2  (cytoplasm)
   Genes: YALI0A19096g

902. usage_prot_Q6CGI3
   prot_pool → prot_Q6CGI3  (cytoplasm)
   Genes: YALI0A19074g

903. usage_prot_Q6CGJ0
   prot_pool → prot_Q6CGJ0  (cytoplasm)
   Genes: YALI0A18920g

904. usage_prot_Q6CGM1
   prot_pool → prot_Q6CGM1  (cytoplasm)
   Genes: YALI0A18183g

905. usage_prot_Q6CGM4
   prot_pool → prot_Q6CGM4  (cytoplasm)
   Genes: YALI0A18062g

906. usage_prot_Q6CGP4
   prot_pool → prot_Q6CGP4  (cytoplasm)
   Genes: YALI0A17534g

907. usage_prot_Q6CGP7
   prot_pool → prot_Q6CGP7  (cytoplasm)
   Genes: YALI0A17468g

908. usage_prot_Q6CGR6
   prot_pool → prot_Q6CGR6  (cytoplasm)
   Genes: YALI0A16863g

909. usage_prot_Q6CGS4
   prot_pool → prot_Q6CGS4  (cytoplasm)
   Genes: YALI0A16698g

910. usage_prot_Q6CGT5
   prot_pool → prot_Q6CGT5  (cytoplasm)
   Genes: YALI0A16379g

911. usage_prot_Q6CGV1
   prot_pool → prot_Q6CGV1  (cytoplasm)
   Genes: YALI0A15972g

912. usage_prot_Q6CGV2
   prot_pool → prot_Q6CGV2  (cytoplasm)
   Genes: YALI0A15950g

913. usage_prot_Q6CGV3
   prot_pool → prot_Q6CGV3  (cytoplasm)
   Genes: YALI0A15906g

914. usage_prot_Q6CGW3
   prot_pool → prot_Q6CGW3  (cytoplasm)
   Genes: YALI0A15576g

915. usage_prot_Q6CGX5
   prot_pool → prot_Q6CGX5  (cytoplasm)
   Genes: YALI0A15147g

916. usage_prot_Q6CGX6
   prot_pool → prot_Q6CGX6  (cytoplasm)
   Genes: YALI0A15125g

917. usage_prot_Q6CGY9
   prot_pool → prot_Q6CGY9  (cytoplasm)
   Genes: YALI0A14806g

918. usage_prot_Q6CGZ0
   prot_pool → prot_Q6CGZ0  (cytoplasm)
   Genes: YALI0A14784g

919. usage_prot_Q6CH03
   prot_pool → prot_Q6CH03  (cytoplasm)
   Genes: YALI0A14498g

920. usage_prot_Q6CH11
   prot_pool → prot_Q6CH11  (cytoplasm)
   Genes: YALI0A14212g

921. usage_prot_Q6CH12
   prot_pool → prot_Q6CH12  (cytoplasm)
   Genes: YALI0A14157g

922. usage_prot_Q6CH25
   prot_pool → prot_Q6CH25  (cytoplasm)
   Genes: YALI0A13387g

923. usage_prot_Q6CH50
   prot_pool → prot_Q6CH50  (cytoplasm)
   Genes: YALI0A12353g

924. usage_prot_Q6CH62
   prot_pool → prot_Q6CH62  (cytoplasm)
   Genes: YALI0A12045g

925. usage_prot_Q6CH77
   prot_pool → prot_Q6CH77  (cytoplasm)
   Genes: YALI0A11605g

926. usage_prot_Q6CH91
   prot_pool → prot_Q6CH91  (cytoplasm)
   Genes: YALI0A11143g

927. usage_prot_Q6CHC2
   prot_pool → prot_Q6CHC2  (cytoplasm)
   Genes: YALI0A10310g

928. usage_prot_Q6CHD4
   prot_pool → prot_Q6CHD4  (cytoplasm)
   Genes: YALI0A10032g

929. usage_prot_Q6CHD8
   prot_pool → prot_Q6CHD8  (cytoplasm)
   Genes: YALI0A09900g

930. usage_prot_Q6CHE0
   prot_pool → prot_Q6CHE0  (cytoplasm)
   Genes: YALI0A09856g

931. usage_prot_Q6CHE9
   prot_pool → prot_Q6CHE9  (cytoplasm)
   Genes: YALI0A09636g

932. usage_prot_Q6CHF9
   prot_pool → prot_Q6CHF9  (cytoplasm)
   Genes: YALI0A09427g

933. usage_prot_Q6CHH7
   prot_pool → prot_Q6CHH7  (cytoplasm)
   Genes: YALI0A08734g

934. usage_prot_Q6CHH8
   prot_pool → prot_Q6CHH8  (cytoplasm)
   Genes: YALI0A08668g

935. usage_prot_Q6CHJ3
   prot_pool → prot_Q6CHJ3  (cytoplasm)
   Genes: YALI0A08217g

936. usage_prot_Q6CHK1
   prot_pool → prot_Q6CHK1  (cytoplasm)
   Genes: YALI0A08041g

937. usage_prot_Q6CHL8
   prot_pool → prot_Q6CHL8  (cytoplasm)
   Genes: YALI0A07579g

938. usage_prot_Q6CHM0
   prot_pool → prot_Q6CHM0  (cytoplasm)
   Genes: YALI0A07447g

939. usage_prot_Q6CHM5
   prot_pool → prot_Q6CHM5  (cytoplasm)
   Genes: YALI0A07142g

940. usage_prot_Q6CHN2
   prot_pool → prot_Q6CHN2  (cytoplasm)
   Genes: YALI0A06974g

941. usage_prot_Q6CHP1
   prot_pool → prot_Q6CHP1  (cytoplasm)
   Genes: YALI0A06787g

942. usage_prot_Q6CHP7
   prot_pool → prot_Q6CHP7  (cytoplasm)
   Genes: YALI0A06655g

943. usage_prot_Q6CHQ0
   prot_pool → prot_Q6CHQ0  (cytoplasm)
   Genes: YALI0A06589g

944. usage_prot_Q6CHS7
   prot_pool → prot_Q6CHS7  (cytoplasm)
   Genes: YALI0A05379g

945. usage_prot_Q6CHU1
   prot_pool → prot_Q6CHU1  (cytoplasm)
   Genes: YALI0A04983g

946. usage_prot_Q6CHV1
   prot_pool → prot_Q6CHV1  (cytoplasm)
   Genes: YALI0A04675g

947. usage_prot_Q6CHZ3
   prot_pool → prot_Q6CHZ3  (cytoplasm)
   Genes: YALI0A03135g

948. usage_prot_Q6CI02
   prot_pool → prot_Q6CI02  (cytoplasm)
   Genes: YALI0A02915g

949. usage_prot_Q6CI15
   prot_pool → prot_Q6CI15  (cytoplasm)
   Genes: YALI0A02541g

950. usage_prot_Q6CI19
   prot_pool → prot_Q6CI19  (cytoplasm)
   Genes: YALI0A02453g

951. usage_prot_Q6CI26
   prot_pool → prot_Q6CI26  (cytoplasm)
   Genes: YALI0A02310g

952. usage_prot_Q6CI29
   prot_pool → prot_Q6CI29  (cytoplasm)
   Genes: YALI0A02244g

953. usage_prot_Q6CI42
   prot_pool → prot_Q6CI42  (cytoplasm)
   Genes: YALI0A01958g

954. usage_prot_Q6CI67
   prot_pool → prot_Q6CI67  (cytoplasm)
   Genes: YALI0A01133g

955. usage_prot_Q6CI68
   prot_pool → prot_Q6CI68  (cytoplasm)
   Genes: YALI0A01111g

956. usage_prot_Q6CI92
   prot_pool → prot_Q6CI92  (cytoplasm)
   Genes: YALI0A00528g

957. usage_prot_Q6CIA2
   prot_pool → prot_Q6CIA2  (cytoplasm)
   Genes: YALI0A00264g

958. usage_prot_Q6L8K7
   prot_pool → prot_Q6L8K7  (cytoplasm)
   Genes: YALI0E11099g

959. usage_prot_Q99145
   prot_pool → prot_Q99145  (cytoplasm)
   Genes: YALI0C05170g

960. usage_prot_Q99148
   prot_pool → prot_Q99148  (cytoplasm)
   Genes: YALI0F21010g

961. usage_prot_Q9UVF4
   prot_pool → prot_Q9UVF4  (cytoplasm)
   Genes: YALI0B02948g

962. usage_prot_Q9Y753
   prot_pool → prot_Q9Y753  (cytoplasm)
   Genes: YALI0A10076g

963. usage_prot_W0TYM5
   prot_pool → prot_W0TYM5  (cytoplasm)
   Genes: YALI0E11355g

964. usage_prot_W0TYP2
   prot_pool → prot_W0TYP2  (cytoplasm)
   Genes: YALI0B11154g

965. usage_prot_standard
   prot_pool → prot_standard  (cytoplasm)
   Genes: std

966. 5'-nucleotidase (dUMP) (1618)
   H2O + dUMP + 0.780944 prot_standard → phosphate + 2'-deoxyuridine  (cytoplasm)

967. deoxyuridine kinase (ATP:deoxyuridine) (1734)
   ATP + 2'-deoxyuridine + 0.780944 prot_standard → H+_p+1 + ADP + dUMP  (cytoplasm)

968. 5-formethyltetrahydrofolate cyclo-ligase (1623)
   ATP [mitochondrion] + 5-formyltetrahydrofolic acid [mitochondrion] + 0.780944 prot_standard [cytoplasm] → ADP [mitochondrion] + phosphate [mitochondrion] + 5,10-methenyl-THF [mitochondrion]

969. 5-formyltetrahydrofolate:10-formyltetrahydrofolate isomerase (1624)
   ATP + 5-formyltetrahydrofolic acid + H2O + 0.780944 prot_standard → H+_p+1 + ADP + phosphate + 10-formyl-THF  (cytoplasm)

970. cholestenol delta-isomerase, lumped reaction (1682)
   oxygen + S-adenosyl-L-methionine + zymosterol + 0.780944 prot_standard → H+_p+1 + S-adenosyl-L-homocysteine + 2 H2O + ergosta-5,7,22,24(28)-tetraen-3beta-ol  (cytoplasm) Closed in the default model.

971. chorismate pyruvate lyase (1685)
   chorismate + 0.780944 prot_standard → pyruvate + 4-hydroxybenzoate  (cytoplasm)

972. CMP nucleosidase (1690)
   H2O + CMP + 0.780944 prot_standard → cytosine + ribose-5-phosphate  (cytoplasm)

973. diamine transaminase (1739)
   acetyl-CoA + spermine + 0.780944 prot_standard → H+_p+1 + CoA + N(1)-acetylspermine  (cytoplasm)

974. dihydroneopterin triphosphate pyrophosphatase (1744)
   7,8-dihydroneopterin 3'-triphosphate + H2O + 0.780944 prot_standard → H+_p+1 + diphosphate + 7,8-dihydroneopterin 3'-phosphate  (cytoplasm)

975. fructose-1-phosphate kinase (1797)
   ATP + D-fructose 1-phosphate + 0.780944 prot_standard → H+_p+1 + ADP + D-fructose 1,6-bisphosphate  (cytoplasm)

976. guanosine kinase (1821)
   ATP + guanosine + 0.780944 prot_standard → H+_p+1 + ADP + GMP  (cytoplasm)

977. RNA pseudoreaction (xRNA)
   0.059363 UMP + 0.055401 AMP + 0.050871 GMP + 0.05721 CMP → RNA  (cytoplasm)

978. biomass pseudoreaction (xBIOMASS)
   20.7187 ATP + protein + lipids + carbohydrate + DNA + RNA + ion + 20.7187 H2O → 20.7187 H+_p+1 + biomass + 20.7187 ADP + 20.7187 phosphate  (cytoplasm)

979. insosine kinase (1850)
   ATP + inosine + 0.780944 prot_standard → H+_p+1 + ADP + IMP  (cytoplasm)

980. nucleoside-diphosphatase (dGDP) (1974)
   H2O + dGDP + 0.780944 prot_standard → H+_p+1 + phosphate + dGMP  (cytoplasm)

981. DNA pseudoreaction (xDNA)
   0.010436 dCMP + 0.009226 dGMP + 0.010353 dTMP + 0.01007 dAMP → DNA  (cytoplasm)

982. nucleoside-triphosphatase (dGTP) (1975)
   H2O + dGTP + 0.780944 prot_standard → H+_p+1 + phosphate + dGDP  (cytoplasm)

983. panthetheine-phosphate adenylyltransferase (1997)
   pantetheine 4'-phosphate [mitochondrion] + H+_p+1 [mitochondrion] + ATP [mitochondrion] + 0.780944 prot_standard [cytoplasm] → diphosphate [mitochondrion] + 3'-dephospho-CoA [mitochondrion]

984. pyridoxal kinase (2025)
   ATP + pyridoxal + 0.780944 prot_standard → H+_p+1 + ADP + pyridoxal 5'-phosphate  (cytoplasm)

985. pyridoxamine kinase (2026)
   ATP + pyridoxamine + 0.780944 prot_standard → H+_p+1 + ADP + pyridoxamine 5'-phosphate  (cytoplasm)

986. pyridoxamine phosphatase (2027)
   H2O + pyridoxamine 5'-phosphate + 0.780944 prot_standard → phosphate + pyridoxamine  (cytoplasm)

987. pyrimidine phosphatase (2030)
   H2O + 5-amino-6-(5-phosphoribitylamino)uracil + 0.780944 prot_standard → phosphate + 5-amino-6-(D-ribitylamino)uracil  (cytoplasm)

988. thiamine-phosphate kinase (2069)
   ATP + TMP + 0.780944 prot_standard → ADP + TDP  (cytoplasm)

989. thymidine kinase (ATP:thymidine) (2074)
   ATP + thymidine + 0.780944 prot_standard → H+_p+1 + ADP + dTMP  (cytoplasm)

990. PA kinase, vacuolar membrane (3340g)
   ATP [vacuolar membrane] + phosphatidate [vacuolar membrane] + 0.780944 prot_standard [cytoplasm] → 1,2-diacylglycerol 3-diphosphate [vacuolar membrane] + ADP [vacuolar membrane]

991. PA kinase, vacuolar membrane (reversible) (3340g_REV)
   1,2-diacylglycerol 3-diphosphate [vacuolar membrane] + ADP [vacuolar membrane] + 0.780944 prot_standard [cytoplasm] → ATP [vacuolar membrane] + phosphatidate [vacuolar membrane]

992. L-asparaginase (679)
   L-asparagine + H2O + 0.780944 prot_standard → L-aspartate + ammonium  (cytoplasm)

993. L-asparaginase (reversible) (679_REV)
   L-aspartate + ammonium + 0.780944 prot_standard → L-asparagine + H2O  (cytoplasm)

994. carbohydrate pseudoreaction (xCARBOHYDRATE)
   1.29889 (1-3)-beta-D-glucan + 0.324723 mannan + 0.00944498 trehalose + 1.19558 chitin_H2O(C8H13NO5)n → 1.37682 carbohydrate  (cytoplasm)

995. ion pseudoreaction (xION)
   0.02 sulphate → ion  (cytoplasm)

996. glycerol transport, mm - cy (extra)
   glycerol [mitochondrial membrane] → glycerol [cytoplasm]

997. glycerol transport, mm - cy (reversible) (extra_REV)
   glycerol [cytoplasm] → glycerol [mitochondrial membrane]